Cardiolipin Biosynthesis CL(i-12:0/i-20:0/a-25:0/i-17:0) (SMP0053747, PW054655)

Organism: Homo sapiens
Category: Disease

Summary
Cardiolipin (CL) is an important component of the inner mitochondrial membrane where it constitutes about 20% of the total lipid composition. It is essential for the optimal function of numerous enzymes that are involved in mitochondrial energy metabolism. (Wikipedia) Cardiolipin biosynthesis occurs mainly in the mitochondria, but there also exists an alternative synthesis route for CDP-diacylglycerol that takes place in the endoplasmic reticulum. This second route may supplement this pathway. All membrane-localized enzymes are coloured dark green in the image. First, dihydroxyacetone phosphate (or glycerone phosphate) from glycolysis is used by the cytosolic enzyme glycerol-3-phosphate dehydrogenase [NAD(+)] to synthesize sn-glycerol 3-phosphate. Second, the mitochondrial outer membrane enzyme glycerol-3-phosphate acyltransferase esterifies an acyl-group to the sn-1 position of sn-glycerol 3-phosphate to form 1-acyl-sn-glycerol 3-phosphate (lysophosphatidic acid or LPA). Third, the enzyme 1-acyl-sn-glycerol-3-phosphate acyltransferase converts LPA into phosphatidic acid (PA or 1,2-diacyl-sn-glycerol 3-phosphate) by esterifying an acyl-group to the sn-2 position of the glycerol backbone. PA is then transferred to the inner mitochondrial membrane to continue cardiolipin synthesis. Fourth, magnesium-dependent phosphatidate cytidylyltransferase catalyzes the conversion of PA into CDP-diacylglycerol. Fifth, CDP-diacylglycerol--glycerol-3-phosphate 3-phosphatidyltransferase synthesizes phosphatidylglycerophosphate (PGP). Sixth, phosphatidylglycerophosphatase and protein-tyrosine phosphatase dephosphorylates PGP to form phosphatidylglycerol (PG). Last, cardiolipin synthase catalyzes the synthesis of cardiolipin by transferring a phosphatidyl group from a second CDP-diacylglycerol to PG. It requires a divalent metal cation cofactor. Newly synthesized cardiolipins undergo remodeling, a process carried out by the enzyme tafazzin. A mutated tafazzin gene disrupts this post-synthetic remodeling and causes Barth syndrome (BTHS), an X-linked human disease (PMID: 16973164). BTHS patients seem to lack acyl specificity and consequently, many potential cardiolipin species can exist (PMID: 16226238).

Reactions and transport
1. NADH + Dihydroxyacetone phosphate + Hydrogen Ion => NAD + Glycerol 3-phosphate; catalysed by Glycerol-3-phosphate dehydrogenase [NAD(+)], cytoplasmic (GPD1)
2. Isododecanoyl-CoA + Glycerol 3-phosphate => Coenzyme A + LPA(i-12:0/0:0); catalysed by Glycerol-3-phosphate acyltransferase 1, mitochondrial (GPAM)
3. LPA(i-12:0/0:0) + Isoeicosanoyl-CoA => Coenzyme A + PA(i-12:0/i-20:0); catalysed by 1-acyl-sn-glycerol-3-phosphate acyltransferase epsilon (AGPAT5)
4. Cytidine triphosphate + PA(i-12:0/i-20:0) => CDP-DG(i-12:0/i-20:0) + Pyrophosphate; catalysed by Phosphatidate cytidylyltransferase 2 (CDS2); EC 2.7.7.41
5. CDP-DG(i-12:0/i-20:0) + Glycerol 3-phosphate => Cytidine monophosphate + PGP(i-12:0/i-20:0); catalysed by CDP-diacylglycerol--glycerol-3-phosphate 3-phosphatidyltransferase, mitochondrial (PGS1); EC 2.7.8.5
6. Water + PGP(i-12:0/i-20:0) => Phosphate + PG(i-12:0/i-20:0); catalysed by Phosphatidylglycerophosphatase and protein-tyrosine phosphatase 1 (PTPMT1)
7. CDP-DG(a-25:0/i-17:0) + PG(i-12:0/i-20:0) => Cytidine monophosphate + CL(i-12:0/i-20:0/a-25:0/i-17:0); catalysed by Cardiolipin synthase (CRLS1)

Linked pathways
Glycolysis via Dihydroxyacetone phosphate

Proteins
Phosphatidate cytidylyltransferase 2 (CDS2, O95674); Cardiolipin synthase (CRLS1, Q9UJA2); CDP-diacylglycerol--glycerol-3-phosphate 3-phosphatidyltransferase, mitochondrial (PGS1, Q32NB8); Glycerol-3-phosphate acyltransferase 1, mitochondrial (GPAM, Q9HCL2); Glycerol-3-phosphate dehydrogenase [NAD(+)], cytoplasmic (GPD1, P21695); Phosphatidylglycerophosphatase and protein-tyrosine phosphatase 1 (PTPMT1, Q8WUK0); 1-acyl-sn-glycerol-3-phosphate acyltransferase epsilon (AGPAT5, Q9NUQ2)

Metabolites
CDP-DG(a-25:0/i-17:0); CDP-DG(i-12:0/i-20:0); CL(i-12:0/i-20:0/a-25:0/i-17:0); Coenzyme A; Cytidine monophosphate; Cytidine triphosphate; Dihydroxyacetone phosphate; Glycerol 3-phosphate; Hydrogen Ion; Isododecanoyl-CoA; Isoeicosanoyl-CoA; LPA(i-12:0/0:0); NAD; NADH; PA(i-12:0/i-20:0); PG(i-12:0/i-20:0); PGP(i-12:0/i-20:0); Phosphate; Pyrophosphate; Water

References
PMID 16678169, PMID 21173190, PMID 22409430, PMID 18238778, PMID 16460752, PMID 24549054, PMID 7772607, PMID 14702039, PMID 17974005